Vitamin A metabolism in Streptococcus salivarius PS4
Subsystem of AGORA2 Streptococcus salivarius PS4, a genome-scale metabolic model of Streptococcus salivarius PS4, version 2.01. It holds 4 reactions and 7 genes.

1. Retinol Dehydrogenase (All-Trans), EC 1.1.1.1, 1.1.1.105
   NAD+ + All-trans-Retinol ⇌ H+ + NADH + All-trans-Retinal  (cytosol)
   Genes: PS4_RS04525 or PS4_RS04885 or PS4_RS04545 or PS4_RS00875

2. Retinol Isomerase (11-Cis), EC 5.2.1.7
   All-trans-Retinol ⇌ 11-cis-retinol  (cytosol)
   Genes: WP_002887577.1

3. Long-Chain-Alcohol O-Fatty-Acyltransferase, EC 2.3.1.75, 2.3.1.76, 2.3.1.135
   Palmitoyl-CoA (n-C16:0CoA) + 11-cis-retinol ⇌ 11-Cis-Retinyl-Palmitate + CoA  (cytosol)
   Genes: WP_002889407.1 or PS4_RS08780

4. Acyl-CoA:retinol O-acyltransferase
   Acyl coenzyme A + All-trans-Retinol ⇌ Retinyl Ester + CoA + H+  (cytosol)
   Genes: WP_002889407.1 or PS4_RS08780

Genes: WP_002889407.1, PS4_RS08780, PS4_RS04525, PS4_RS04885, PS4_RS04545, PS4_RS00875, WP_002887577.1